Transport reactions in Homo sapiens (part 19 of 20)
Subsystem of blankName (QuantitativeBiology/ai-hackathon-humangem), a genome-scale metabolic model of Homo sapiens. It holds 4157 reactions and 563 genes.

3816. MAR09580
   Ca2+ [cytosol] + 4 Li+ [extracellular] → Ca2+ [extracellular] + 4 Li+ [cytosol]
   Genes: SLC8B1

3817. Na+/Ca2+-NH4+ Antiport (MAR01529)
   Ca2+ [extracellular] + 4 Na+ [cytosol] + NH4+ [extracellular] ⇌ Ca2+ [cytosol] + 4 Na+ [extracellular] + NH4+ [cytosol]
   Genes: SLC24A1 or SLC24A2
   Evidence: PMID 10484410, 10662833, 11294880, 12379639, 14770312, 9478004

3818. MAR07629, EC 3.6.3.8
   ATP [cytosol] + 2 Ca2+ [cytosol] + H2O [cytosol] → ADP [cytosol] + 2 Ca2+ [extracellular] + H+ [cytosol] + Pi [cytosol]
   Genes: ATP2C1 or ATP2B4 or ATP2C2 or ATP2B3 or ATP2B1 or ATP2A3 or ATP2B2 or ATP2A2 or ATP2A1

3819. Transport of Homocarnosine (MAR10371)
   Ca2+ [cytosol] + H+ [extracellular] + homocarnosine [cytosol] ⇌ Ca2+ [extracellular] + H+ [cytosol] + homocarnosine [extracellular]
   Evidence: PMID 24514908

3820. Calcium (Ca+2) Transport via Diffusion (Extracellular to Cytosol) (MAR11311)
   Ca2+ [extracellular] ⇌ Ca2+ [cytosol]
   Evidence: PMID 21749716

3821. MAR07630
   Ca2+ [cytosol] + 3 Na+ [extracellular] → Ca2+ [extracellular] + 3 Na+ [cytosol]
   Genes: SLC8A3 or SLC8A2 or SLC8A1

3822. MAR07631
   Ca2+ [cytosol] + K+ [cytosol] + 4 Na+ [extracellular] → Ca2+ [extracellular] + K+ [extracellular] + 4 Na+ [cytosol]
   Genes: SLC24A1 or SLC24A4 or SLC24A2 or SLC24A3 or SLC24A5

3823. MAR07632
   Ca2+ [cytosol] + 4 Na+ [extracellular] + NH3 [cytosol] → Ca2+ [extracellular] + 4 Na+ [cytosol] + NH3 [extracellular]
   Genes: SLC24A1 or SLC24A2

3824. Ca ATPase (MAR00119), EC 3.6.3.6
   ATP [cytosol] + Ca2+ [cytosol] + H2O [cytosol] → ADP [cytosol] + Ca2+ [extracellular] + H+ [extracellular] + Pi [cytosol]
   Genes: ATP2B4 or ATP2B3 or ATP2B1 or ATP2B2
   Evidence: PMID 7876199, 8396145

3825. MAR09581
   guanidine [cytosol] ⇌ guanidine [extracellular]
   Genes: SLC22A3 or SLC22A1

3826. MAR09582
   guanidine [extracellular] + H+ [extracellular] → guanidine [cytosol] + H+ [cytosol]
   Genes: SLC47A1 or SLC47A2

3827. MAR09583
   metformin [cytosol] ⇌ metformin [extracellular]
   Genes: SLC22A2 or SLC22A1

3828. MAR09584
   H+ [extracellular] + metformin [extracellular] → H+ [cytosol] + metformin [cytosol]
   Genes: SLC47A1 or SLC47A2

3829. MAR00018
   cholesterol [cytosol] ⇌ cholesterol [extracellular]
   Genes: NPC1L1

3830. MAR00444
   glycerol [cytosol] ⇌ glycerol [extracellular]
   Genes: AQP7 or AQP3
   Evidence: PMID 9124577

3831. Water And Glycerol Transport by Aqp (MAR09890)
   glycerol [extracellular] + H2O [extracellular] ⇌ glycerol [cytosol] + H2O [cytosol]
   Genes: AQP9 or AQP10 or AQP7 or AQP3

3832. MAR00446
   glycerol [cytosol] ⇌ glycerol [mitochondria]
   Evidence: PMID 9124577

3833. MAR00469
   ATP [cytosol] + H2O [cytosol] + PE-LD pool [cytosol] → ADP [cytosol] + H+ [cytosol] + PE-LD pool [extracellular] + Pi [cytosol]
   Evidence: PMID 12663868, 16622704, 17404808

3834. Phosphatidylethanolamine Flippase (MAR01594), EC 3.6.3.1
   ATP [cytosol] + H2O [cytosol] + PE-LD pool [extracellular] → ADP [cytosol] + H+ [cytosol] + PE-LD pool [cytosol] + Pi [cytosol]
   Genes: ABCB4 or ATP8A1 or ATP10A
   Evidence: PMID 10198212, 10856717, 11353404

3835. MAR08528
   PE-LD pool [cytosol] ⇌ PE-LD pool [mitochondria]

3836. MAR08527
   PE-LD pool [cytosol] ⇌ PE-LD pool [Golgi apparatus]

3837. Phosphatidylethanolamine Flippase (MAR01596), EC 3.6.3.1
   ATP [cytosol] + H2O [cytosol] + PE-LD pool [cytosol] → ADP [cytosol] + H+ [cytosol] + PE-LD pool [mitochondria] + Pi [cytosol]
   Genes: ATP8A1 or ATP10A
   Evidence: PMID 10198212, 10856717, 11353404

3838. Phosphatidylethanolamine Transport (MAR01601), EC 2.3.1.12
   PE-LD pool [extracellular] ⇌ PE-LD pool [cytosol]
   Evidence: PMID 11591435, 12814641, 15599942, 1679347, 7487879, 8188243

3839. MAR01086
   leukotriene E4 [cytosol] ⇌ leukotriene E4 [extracellular]
   Genes: SLC22A10
   Evidence: PMID 12883891, 12856180, 11023036, 1554704, 18021224, 4553030, 793184, 8725559, 8781017, 12739169

3840. MAR01910
   ATP [endoplasmic reticulum] + cholesterol [endoplasmic reticulum] + H2O [endoplasmic reticulum] → ADP [endoplasmic reticulum] + cholesterol [cytosol] + H+ [endoplasmic reticulum] + Pi [endoplasmic reticulum]
   Evidence: PMID 15209530

3841. MAR01911
   ATP [cytosol] + cholesterol [cytosol] + H2O [cytosol] → ADP [cytosol] + cholesterol [extracellular] + H+ [cytosol] + Pi [cytosol]
   Genes: (ABCG5 and ABCG8) or ABCA1 or ABCG1
   Evidence: PMID 12663868, 16622704, 17404808

3842. 3'-phosphoadenylyl-sulfate:cholesterol sulfotransferase (MAR01919), EC 2.8.2.2
   cholesterol + PAPS → cholesterol-sulfate + H+ + PAP  (cytosol)
   Genes: SULT2B1 or SULT1A3

3843. MAR07949
   cholesterol-sulfate [cytosol] ⇌ cholesterol-sulfate [endoplasmic reticulum]

3844. Transport of Cholesterol Sulfate, Extracellular Space, within Lipoproteins (MAR11888)
   cholesterol-sulfate [cytosol] → cholesterol-sulfate [extracellular]
   Evidence: PMID 10998465

3845. MAR01915
   cholesterol [cytosol] ⇌ cholesterol [mitochondria]

3846. MAR05046
   cholesterol [lysosome] ⇌ cholesterol [mitochondria]
   Genes: STARD3

3847. Cholesterol Intracellular Transport (MAR00123)
   cholesterol [endoplasmic reticulum] ⇌ cholesterol [mitochondria]
   Evidence: PMID 12370263, 12770731

3848. MAR01917
   cholesterol [cytosol] ⇌ cholesterol [lysosome]
   Genes: HDLBP or NPC1

3849. MAR05045
   cholesterol [lysosome] ⇌ cholesterol [endoplasmic reticulum]

3850. MAR01530
   cholesterol [cytosol] ⇌ cholesterol [endoplasmic reticulum]

3851. ATP-Binding Cassette (ABC) Tcdb:3.A.1.204.5 (MAR02221)
   ATP [endoplasmic reticulum] + cholesterol [endoplasmic reticulum] + H2O [endoplasmic reticulum] → ADP [endoplasmic reticulum] + cholesterol [extracellular] + H+ [endoplasmic reticulum] + Pi [endoplasmic reticulum]
   Genes: ABCG5 and ABCG8
   Evidence: PMID 15209530

3852. MAR01916
   cholesterol [cytosol] ⇌ cholesterol [Golgi apparatus]
   Genes: HDLBP or NPC1

3853. MAR08661
   ATP [cytosol] + cholesterol [Golgi apparatus] + H2O [cytosol] → ADP [cytosol] + cholesterol [cytosol] + H+ [cytosol] + Pi [cytosol]
   Genes: ABCA1

3854. MAR04321
   fructose [cytosol] ⇌ fructose [extracellular]
   Genes: SLC2A9 or SLC2A11 or SLC2A8 or SLC2A5 or SLC2A2 or SLC2A7
   Evidence: PMID 12750891

3855. MAR08872
   fructose [extracellular] + Na+ [extracellular] → fructose [cytosol] + Na+ [cytosol]
   Genes: SLC5A9

3856. MAR04861
   inositol [cytosol] ⇌ inositol [extracellular]
   Genes: SLC2A13
   Evidence: PMID 10785372, 1313850, 1992775, 3085711, 7822436, 8240303

3857. MAR08911
   inositol [extracellular] + Na+ [extracellular] → inositol [cytosol] + Na+ [cytosol]
   Genes: SLC5A3

3858. MAR04860
   inositol [cytosol] → inositol [endoplasmic reticulum]
   Evidence: PMID 10785372, 1313850, 1992775, 3085711, 7822436, 8240303

3859. MAR08912
   inositol [extracellular] + 2 Na+ [extracellular] → inositol [cytosol] + 2 Na+ [cytosol]
   Genes: SLC5A11 or SLC5A3

3860. MAR09611
   H+ [extracellular] + inositol [extracellular] → H+ [cytosol] + inositol [cytosol]
   Genes: SLC2A13

3861. MAR04958
   ribose [cytosol] ⇌ ribose [extracellular]
   Evidence: PMID 15234337

3862. Ribose Transport in via Proton Symporter (MAR01707)
   H+ [extracellular] + ribose [extracellular] → H+ [cytosol] + ribose [cytosol]
   Evidence: PMID 15234337

3863. MAR04983
   Na+ [extracellular] + thymidine [extracellular] → Na+ [cytosol] + thymidine [cytosol]
   Genes: SLC28A1
   Evidence: PMID 12856181, 10772724

3864. MAR05034
   thymidine [cytosol] ⇌ thymidine [extracellular]
   Genes: SLC29A1 or SLC29A2
   Evidence: PMID 12838422, 12006583, 14747464, 16595656, 17187757, 17279066, 7479738

3865. MAR06356
   2 Na+ [extracellular] + thymidine [extracellular] → 2 Na+ [cytosol] + thymidine [cytosol]
   Genes: SLC28A3
   Evidence: PMID 12856181

3866. MAR05033
   thymidine [cytosol] ⇌ thymidine [mitochondria]
   Genes: SLC29A1
   Evidence: PMID 12838422, 12006583, 14747464, 16595656, 17187757, 17279066, 7479738

3867. MAR07726
   thymidine [cytosol] ⇌ thymidine [lysosome]
   Genes: SLC29A3

3868. Thymidine Transport in via Proton Symport Reversible (MAR11417)
   H+ [extracellular] + thymidine [extracellular] ⇌ H+ [cytosol] + thymidine [cytosol]
   Genes: SLC28A3

3869. MAR04989
   nicotinate [cytosol] ⇌ nicotinate [extracellular]
   Evidence: PMID 17928533

3870. Transport of Nicotinate (MAR07154)
   H+ [extracellular] + nicotinate [extracellular] → H+ [cytosol] + nicotinate [cytosol]
   Genes: SLC22A13
   Evidence: PMID 18411268, 15728713

3871. Nicotinate Transport by Smct1 (MAR09896)
   Na+ [extracellular] + nicotinate [extracellular] ⇌ Na+ [cytosol] + nicotinate [cytosol]
   Genes: SLC5A8

3872. MAR04992
   creatine [cytosol] ⇌ creatine [extracellular]
   Genes: SLC6A8
   Evidence: PMID 11165387, 12110547, 12145274, 15918910, 3896131, 9386672

3873. MAR08429
   creatine [extracellular] + 2 Na+ [extracellular] → creatine [cytosol] + 2 Na+ [cytosol]
   Genes: SLC6A8

3874. MAR08428
   creatine [cytosol] → creatine [mitochondria]

3875. MAR04999
   histamine [cytosol] ⇌ histamine [extracellular]
   Genes: SLC22A2 or SLC22A3 or SLC22A1
   Evidence: PMID 12883891

3876. S-Adenosyl-L-Methionine:Histamine N-Tele-Methyltransferase, Extracellular (MAR11777)
   histamine + SAM → H+ + SAH + N-methylhistamine  (extracellular)
   Genes: HNMT
   Evidence: PMID 12358773

3877. MAR05003
   cytidine [cytosol] ⇌ cytidine [extracellular]
   Genes: SLC29A1 or SLC29A2
   Evidence: PMID 12838422, 12006583, 14747464, 16595656, 17187757, 17279066, 7479738

3878. MAR05038
   cytidine [extracellular] + Na+ [extracellular] → cytidine [cytosol] + Na+ [cytosol]
   Genes: SLC28A1
   Evidence: PMID 12856181, 10772724

3879. MAR07723
   cytidine [cytosol] ⇌ cytidine [mitochondria]
   Genes: SLC29A1

3880. MAR08447
   cytidine [cytosol] ⇌ cytidine [nucleus]

3881. MAR07722
   cytidine [cytosol] ⇌ cytidine [lysosome]
   Genes: SLC29A3

3882. Cytidine Transport in via Proton Symport, Reversible (MAR11397)
   cytidine [extracellular] + H+ [extracellular] ⇌ cytidine [cytosol] + H+ [cytosol]
   Genes: SLC28A3

3883. MAR06361
   cytidine [extracellular] + 2 Na+ [extracellular] → cytidine [cytosol] + 2 Na+ [cytosol]
   Genes: SLC28A3
   Evidence: PMID 12856181

3884. MAR05008
   deoxyuridine [cytosol] ⇌ deoxyuridine [extracellular]
   Genes: SLC29A1 or SLC29A2
   Evidence: PMID 12838422, 12006583, 14747464, 16595656, 17187757, 17279066, 7479738

3885. MAR06352
   deoxyuridine [extracellular] + Na+ [extracellular] → deoxyuridine [cytosol] + Na+ [cytosol]
   Genes: SLC28A2 or SLC28A1 or SLC28A3
   Evidence: PMID 12856181, 10772724

3886. MAR08868
   deoxyuridine [cytosol] ⇌ deoxyuridine [nucleus]

3887. MAR06362
   deoxyuridine [extracellular] + 2 Na+ [extracellular] → deoxyuridine [cytosol] + 2 Na+ [cytosol]
   Genes: SLC28A3
   Evidence: PMID 12856181

3888. MAR05013
   spermine [cytosol] ⇌ spermine [extracellular]
   Genes: SLC22A1
   Evidence: PMID 1526979

3889. Spermine Transport via Proton Antiport (MAR11317)
   H+ [cytosol] + spermine [extracellular] ⇌ H+ [extracellular] + spermine [cytosol]
   Evidence: PMID 21749716

3890. MAR06928
   spermine [cytosol] ⇌ spermine [peroxisome]

3891. MAR05021
   ascorbate [extracellular] + Na+ [extracellular] → ascorbate [cytosol] + Na+ [cytosol]
   Genes: SLC23A2 or SLC23A1
   Evidence: PMID 14977409

3892. MAR08618
   ascorbate [cytosol] ⇌ ascorbate [extracellular]

3893. MAR06275
   ascorbate [extracellular] + 2 Na+ [extracellular] → ascorbate [cytosol] + 2 Na+ [cytosol]
   Genes: SLC23A2 or SLC23A1
   Evidence: PMID 12845532

3894. Transport of L-Ascorbate by Svct1 Or Svct2 Transporter (MAR06864)
   ascorbate [extracellular] + ATP [cytosol] + H2O [cytosol] + 2 Na+ [extracellular] → ADP [cytosol] + ascorbate [cytosol] + H+ [cytosol] + 2 Na+ [cytosol] + Pi [cytosol]
   Genes: SLC23A2 or SLC23A1
   Evidence: PMID 18094143, 11396616, 17222174
   Note: https://doi.org/10.1258/000456306775141713 chapter 19, page 395-398

3895. MAR05035
   uridine [cytosol] ⇌ uridine [extracellular]
   Genes: SLC29A1 or SLC29A2
   Evidence: PMID 12838422, 12006583, 14747464, 16595656, 17187757, 17279066, 7479738

3896. MAR06351
   Na+ [extracellular] + uridine [extracellular] → Na+ [cytosol] + uridine [cytosol]
   Genes: SLC28A2 or SLC28A1
   Evidence: PMID 12856181, 10772724

3897. MAR07719
   uridine [cytosol] ⇌ uridine [mitochondria]
   Genes: SLC29A1

3898. MAR08862
   uridine [cytosol] ⇌ uridine [nucleus]

3899. MAR07718
   uridine [cytosol] ⇌ uridine [lysosome]
   Genes: SLC29A3

3900. Uridine Transport in via Proton Symport Reversible (MAR11418)
   H+ [extracellular] + uridine [extracellular] ⇌ H+ [cytosol] + uridine [cytosol]
   Genes: SLC28A3

3901. MAR06358
   2 Na+ [extracellular] + uridine [extracellular] → 2 Na+ [cytosol] + uridine [cytosol]
   Genes: SLC28A3
   Evidence: PMID 12856181

3902. MAR05039
   deoxyadenosine [extracellular] + Na+ [extracellular] → deoxyadenosine [cytosol] + Na+ [cytosol]
   Genes: SLC28A1
   Evidence: PMID 12856181, 10772724

3903. MAR06367
   deoxyadenosine [cytosol] ⇌ deoxyadenosine [extracellular]
   Genes: SLC29A1 or SLC29A2
   Evidence: PMID 12838422, 12006583, 14747464, 16595656, 17187757, 17279066, 7479738

3904. MAR06363
   deoxyadenosine [extracellular] + 2 Na+ [extracellular] → deoxyadenosine [cytosol] + 2 Na+ [cytosol]
   Genes: SLC28A3
   Evidence: PMID 12856181

3905. MAR05040
   deoxycytidine [extracellular] + Na+ [extracellular] → deoxycytidine [cytosol] + Na+ [cytosol]
   Genes: SLC28A1
   Evidence: PMID 12856181, 10772724

3906. MAR06368
   deoxycytidine [cytosol] ⇌ deoxycytidine [extracellular]
   Genes: SLC29A1 or SLC29A2
   Evidence: PMID 12838422, 12006583, 14747464, 16595656, 17187757, 17279066, 7479738

3907. MAR06364
   deoxycytidine [extracellular] + 2 Na+ [extracellular] → deoxycytidine [cytosol] + 2 Na+ [cytosol]
   Genes: SLC28A3
   Evidence: PMID 12856181

3908. MAR08475
   deoxycytidine [cytosol] ⇌ deoxycytidine [mitochondria]
   Genes: SLC29A1 or SLC29A2
   Evidence: PMID 12838422, 12006583, 14747464, 16595656, 17187757, 17279066, 7479738

3909. MAR08476
   deoxycytidine [cytosol] ⇌ deoxycytidine [nucleus]
   Genes: SLC29A1 or SLC29A2
   Evidence: PMID 12838422, 12006583, 14747464, 16595656, 17187757, 17279066, 7479738

3910. MAR05041
   deoxyguanosine [extracellular] + Na+ [extracellular] → deoxyguanosine [cytosol] + Na+ [cytosol]
   Genes: SLC28A2
   Evidence: PMID 12856181, 10772724

3911. MAR06366
   deoxyguanosine [cytosol] ⇌ deoxyguanosine [extracellular]
   Genes: SLC29A1 or SLC29A2
   Evidence: PMID 12838422, 12006583, 14747464, 16595656, 17187757, 17279066, 7479738

3912. MAR06359
   deoxyguanosine [extracellular] + 2 Na+ [extracellular] → deoxyguanosine [cytosol] + 2 Na+ [cytosol]
   Genes: SLC28A3
   Evidence: PMID 12856181

3913. MAR04997
   deoxyguanosine [cytosol] → deoxyguanosine [mitochondria]
   Genes: SLC29A1 or SLC29A2
   Evidence: PMID 12006583, 16595656, 17187757, 3566277

3914. MAR05987
   Fe2+ [extracellular] + H+ [extracellular] → Fe2+ [cytosol] + H+ [cytosol]
   Genes: SLC11A1 or SLC11A2 or SLC40A1
   Evidence: PMID 14530970

3915. MAR09197
   Fe2+ [cytosol] → Fe2+ [extracellular]
   Genes: SLC40A1

3916. MAR05420
   Fe2+ [cytosol] → Fe2+ [mitochondria]
   Genes: SLC25A37 or SLC25A28

3917. Transport of Iron (Fe2+), Mitochondrial (MAR01046)
   Fe2+ [cytosol] + H+ [inner mitochondria] → Fe2+ [mitochondria] + H+ [mitochondria]
   Evidence: PMID 10383398, 12755454

3918. MAR05989
   H+ [extracellular] + zinc [extracellular] → H+ [cytosol] + zinc [cytosol]
   Genes: SLC7A6 or SLC39A14 or SLC11A2 or SLC39A8 or SLC39A5 or SLC39A6 or SLC39A3 or SLC39A1 or SLC39A4 or SLC39A2 or SLC39A10
   Evidence: PMID 14530970

3919. MAR06370
   zinc [cytosol] → zinc [extracellular]
   Genes: SLC30A1
   Evidence: PMID 12748859

3920. MAR09199
   zinc [cytosol] → zinc [Golgi apparatus]
   Genes: SLC30A6 or SLC30A7

3921. MAR09200
   zinc [cytosol] ⇌ zinc [endoplasmic reticulum]
   Genes: SLC39A7

3922. MAR06059
   H+ [extracellular] + thiamin [extracellular] → H+ [cytosol] + thiamin [cytosol]
   Genes: SLC19A2 or SLC19A3
   Evidence: PMID 14770311

3923. Thiamine Transport in via Proton Symport, Mitochondrial (MAR01791), EC 2.3.1.21
   thiamin [cytosol] + H+ [inner mitochondria] → H+ [mitochondria] + thiamin [mitochondria]
   Evidence: PMID 12014993

3924. Transport of Thiamine (MAR07592)
   ATP [cytosol] + H2O [cytosol] + thiamin [cytosol] → ADP [cytosol] + H+ [cytosol] + Pi [cytosol] + thiamin [extracellular]
   Evidence: PMID 10964259, 8254515
   Note: https://doi.org/10.1258/000456306775141713 chapter 11, page 275

3925. Thiamine Transprot (Passive - Red Blood Cell) (MAR11320)
   thiamin [extracellular] ⇌ thiamin [cytosol]
   Evidence: PMID 21749716

3926. Thiamine Transport in via Proton Antiport (MAR11433)
   H+ [cytosol] + thiamin [extracellular] ⇌ H+ [extracellular] + thiamin [cytosol]
   Genes: SLC19A2 or SLC19A3

3927. MAR06241
   noradrenaline [cytosol] ⇌ noradrenaline [extracellular]
   Genes: SLC22A2 or SLC22A3 or SLC29A4 or SLC22A1
   Evidence: PMID 12883891

3928. MAR06242
   2 Na+ [extracellular] + noradrenaline [extracellular] → 2 Na+ [cytosol] + noradrenaline [cytosol]
   Genes: SLC6A2 or SLC6A3

3929. MAR07637
   2 ATP [cytosol] + 2 H2O [cytosol] + 3 noradrenaline [cytosol] → 2 ADP [cytosol] + 2 H+ [cytosol] + 3 noradrenaline [extracellular] + 2 Pi [cytosol]
   Genes: SLC18A1 or SLC18A2

3930. MAR09615
   Na+ [extracellular] + noradrenaline [extracellular] → Na+ [cytosol] + noradrenaline [cytosol]
   Genes: SLC6A2 or SLC6A3

3931. Secretion of Noradrenaline  via Secretory Vesicle (ATP Driven) (MAR01555), EC 2.7.7.18
   ATP [cytosol] + H2O [cytosol] + noradrenaline [cytosol] → ADP [cytosol] + H+ [cytosol] + noradrenaline [extracellular] + Pi [cytosol]
   Genes: SLC18A1 or SLC18A2
   Evidence: PMID 12827358, 15383652

3932. MAR06243
   serotonin [cytosol] ⇌ serotonin [extracellular]
   Genes: SLC22A2 or SLC22A3 or SLC29A4 or SLC22A1
   Evidence: PMID 12883891

3933. MAR06244
   2 K+ [cytosol] + 2 Na+ [extracellular] + serotonin [extracellular] → 2 K+ [extracellular] + 2 Na+ [cytosol] + serotonin [cytosol]
   Genes: SLC6A4

3934. Serotonin Transport by Ent4 (MAR09905)
   H+ [extracellular] + serotonin [extracellular] ⇌ H+ [cytosol] + serotonin [cytosol]
   Genes: SLC29A4

3935. MAR09612
   Na+ [extracellular] + serotonin [extracellular] → Na+ [cytosol] + serotonin [cytosol]

3936. MAR06251
   LTD4 [cytosol] ⇌ LTD4 [extracellular]
   Evidence: PMID 12883891, 12856180, 11023036, 1554704, 18021224, 4553030, 793184, 8725559, 8781017, 12739169

3937. MAR06253
   thromboxane B2 [cytosol] ⇌ thromboxane B2 [extracellular]
   Genes: SLC22A10
   Evidence: PMID 12883891, 12856180, 11023036, 1554704, 18021224, 4553030, 793184, 8725559, 8781017, 12739169

3938. MAR06254
   leukotriene A4 [cytosol] ⇌ leukotriene A4 [extracellular]
   Genes: SLC22A10
   Evidence: PMID 12883891, 12856180, 11023036, 1554704, 18021224, 4553030, 793184, 8725559, 8781017, 12739169

3939. MAR06255
   leukotriene B4 [cytosol] ⇌ leukotriene B4 [extracellular]
   Genes: SLC22A10
   Evidence: PMID 12883891, 12856180, 11023036, 1554704, 18021224, 4553030, 793184, 8725559, 8781017, 12739169

3940. MAR06256
   leukotriene F4 [cytosol] ⇌ leukotriene F4 [extracellular]
   Genes: SLC22A10
   Evidence: PMID 12883891, 12856180, 11023036, 1554704, 18021224, 4553030, 793184, 8725559, 8781017, 12739169

3941. MAR06257
   reverse triiodthyronine [cytosol] ⇌ reverse triiodthyronine [extracellular]
   Genes: SLCO4A1 or SLCO1B1 or SLCO1C1
   Evidence: PMID 12883891, 12856180, 11023036, 1554704, 18021224, 4553030, 793184, 8725559, 8781017, 12739169

3942. MAR06259
   prostaglandin A1 [cytosol] ⇌ prostaglandin A1 [extracellular]
   Genes: SLC22A10
   Evidence: PMID 12883891, 12856180, 11023036, 1554704, 18021224, 4553030, 793184, 8725559, 8781017, 12739169

3943. MAR06261
   prostaglandin B1 [cytosol] ⇌ prostaglandin B1 [extracellular]
   Genes: SLC22A10
   Evidence: PMID 12883891, 12856180, 11023036, 1554704, 18021224, 4553030, 793184, 8725559, 8781017, 12739169

3944. MAR06262
   prostaglandin B2 [cytosol] ⇌ prostaglandin B2 [extracellular]
   Genes: SLC22A10
   Evidence: PMID 12883891, 12856180, 11023036, 1554704, 18021224, 4553030, 793184, 8725559, 8781017, 12739169

3945. MAR06263
   prostaglandin C1 [cytosol] ⇌ prostaglandin C1 [extracellular]
   Genes: SLC22A10
   Evidence: PMID 12883891, 12856180, 11023036, 1554704, 18021224, 4553030, 793184, 8725559, 8781017, 12739169

3946. MAR06264
   prostaglandin C2 [cytosol] ⇌ prostaglandin C2 [extracellular]
   Genes: SLC22A10
   Evidence: PMID 12883891, 12856180, 11023036, 1554704, 18021224, 4553030, 793184, 8725559, 8781017, 12739169

3947. MAR06265
   prostaglandin D1 [cytosol] ⇌ prostaglandin D1 [extracellular]
   Genes: SLC22A10
   Evidence: PMID 12883891, 12856180, 11023036, 1554704, 18021224, 4553030, 793184, 8725559, 8781017, 12739169

3948. MAR06354
   deoxyinosine [extracellular] + Na+ [extracellular] → deoxyinosine [cytosol] + Na+ [cytosol]
   Genes: SLC28A2 or SLC28A3
   Evidence: PMID 12856181, 10772724

3949. MAR06369
   deoxyinosine [cytosol] → deoxyinosine [extracellular]
   Genes: SLC29A1 or SLC29A2
   Evidence: PMID 12838422, 12006583, 14747464, 16595656, 17187757, 17279066, 7479738

3950. MAR06365
   deoxyinosine [extracellular] + 2 Na+ [extracellular] → deoxyinosine [cytosol] + 2 Na+ [cytosol]
   Genes: SLC28A3
   Evidence: PMID 12856181

3951. MAR06392
   ATP [cytosol] + H2O [cytosol] + sulfotaurolithocholate [cytosol] → ADP [cytosol] + H+ [cytosol] + Pi [cytosol] + sulfotaurolithocholate [extracellular]
   Genes: ABCC1
   Evidence: PMID 17404808

3952. MAR09621
   Na+ [extracellular] + sulfotaurolithocholate [extracellular] → Na+ [cytosol] + sulfotaurolithocholate [cytosol]
   Genes: SLC10A6

3953. MAR06991
   nitrite [cytosol] ⇌ nitrite [extracellular]

3954. Nitrite Dioxide Transport, Assumed Diffusion (MAR12088)
   H+ [extracellular] + nitrite [extracellular] ⇌ H+ [cytosol] + nitrite [cytosol]

3955. MAR07633
   2 ATP [cytosol] + 2 H2O [cytosol] + 3 histamine [cytosol] → 2 ADP [cytosol] + 2 H+ [cytosol] + 3 histamine [extracellular] + 2 Pi [cytosol]
   Genes: SLC18A1 or SLC18A2

3956. MAR07639
   D-aspartate [extracellular] + H+ [extracellular] + K+ [cytosol] + 3 Na+ [extracellular] → D-aspartate [cytosol] + H+ [cytosol] + K+ [extracellular] + 3 Na+ [cytosol]
   Genes: SLC1A3 or SLC1A6 or SLC1A1 or SLC1A2 or SLC1A7

3957. MAR07640
   D-aspartate [cytosol] ⇌ D-aspartate [peroxisome]

3958. D-Aspartate Transport, Extracellular (MAR07809)
   D-aspartate [cytosol] ⇌ D-aspartate [extracellular]
   Note: D-aspartate may exit by diffusion or require specific transporters.

3959. MAR07666
   biotin [extracellular] + H+ [extracellular] → biotin [cytosol] + H+ [cytosol]
   Genes: SLC16A1

3960. MAR07665
   biotin [cytosol] ⇌ biotin [nucleus]

3961. Biotin Reversible Transport via Proton Symport, Mitochondria (MAR00093), EC 3.5.1.12
   biotin [cytosol] + H+ [cytosol] ⇌ H+ [mitochondria] + biotin [mitochondria]
   Genes: SLC16A1
   Evidence: PMID 12949353, 15121743, 16011464

3962. Release of Biotin Across the Basolatral Membrane (MAR06870)
   biotin [cytosol] → biotin [extracellular]
   Evidence: PMID 1953660, 21749321
   Note: https://doi.org/10.1258/000456306775141713 chapter 16, page 339-340

3963. MAR07667
   ATP [cytosol] + biotin [extracellular] + H2O [cytosol] + 2 Na+ [extracellular] → ADP [cytosol] + biotin [cytosol] + H+ [cytosol] + 2 Na+ [cytosol] + Pi [cytosol]
   Genes: SLC5A6

3964. MAR09609
   biotin [extracellular] + 2 Na+ [extracellular] → biotin [cytosol] + 2 Na+ [cytosol]
   Genes: SLC5A6

3965. Biotin Transport via Sodium Symport (MAR00094)
   ATP [cytosol] + biotin [extracellular] + H2O [cytosol] + Na+ [extracellular] → ADP [cytosol] + biotin [cytosol] + H+ [cytosol] + Na+ [cytosol] + Pi [cytosol]
   Genes: SLC5A6
   Evidence: PMID 10329687, 10334869, 12646417, 15561972, 9516450

3966. Biotin Uptake (Antiport) (MAR00095)
   biotin [extracellular] + H+ [cytosol] → biotin [cytosol] + H+ [extracellular]
   Genes: SLC19A3
   Evidence: PMID 14770311, 15623830

3967. MAR08015
   vitamin D3 [cytosol] → vitamin D3 [extracellular]

3968. MAR08364
   acetone [extracellular] + H+ [extracellular] → acetone [cytosol] + H+ [cytosol]
   Genes: SLC16A7 or SLC16A3 or SLC16A1

3969. MAR08365
   acetone [cytosol] + H+ [inner mitochondria] → acetone [mitochondria] + H+ [mitochondria]
   Genes: SLC16A1

3970. Free Diffusion (MAR02222)
   acetone [mitochondria] → acetone [extracellular]
   Evidence: PMID 4358819

3971. MAR08922
   2 ATP [cytosol] + 2 H2O [cytosol] + 3 L-metanephrine [cytosol] → 2 ADP [cytosol] + 2 H+ [cytosol] + 3 L-metanephrine [extracellular] + 2 Pi [cytosol]

3972. Transport of Metanephrine (MAR10480)
   L-metanephrine [extracellular] ⇌ L-metanephrine [cytosol]
   Evidence: PMID 24870542

3973. Metanephrine Secretion via Secretory Vesicle (ATP Driven) (MAR01518), EC 1.1.1.37
   ATP [cytosol] + H2O [cytosol] + L-metanephrine [cytosol] → ADP [cytosol] + H+ [cytosol] + L-metanephrine [extracellular] + Pi [cytosol]

3974. MAR08923
   ATP [cytosol] + H2O [cytosol] + phylloquinone [extracellular] → ADP [cytosol] + H+ [cytosol] + phylloquinone [cytosol] + Pi [cytosol]

3975. Transport of Vitamin K into Lymph (MAR07659)
   phylloquinone [cytosol] → phylloquinone [extracellular]
   Evidence: PMID 18841274

3976. MAR08929
   D-proline [extracellular] + H+ [extracellular] → D-proline [cytosol] + H+ [cytosol]
   Genes: SLC36A1

3977. MAR08928
   D-proline [cytosol] + H+ [cytosol] ⇌ D-proline [lysosome] + H+ [lysosome]
   Genes: SLC36A1

3978. D-Proline Transport, Extracellular (MAR08988)
   D-proline [cytosol] ⇌ D-proline [extracellular]
   Note: added during gap-filling. Diffusion into the blood is assumed.

3979. MAR09178
   etiocholanolone [cytosol] ⇌ etiocholanolone [extracellular]

3980. MAR09180
   D-ornithine [cytosol] ⇌ D-ornithine [extracellular]

3981. Transport of Ornithine, Extracellular Space (MAR11844)
   D-ornithine [cytosol] + H+ [extracellular] ⇌ D-ornithine [extracellular] + H+ [cytosol]
   Evidence: PMID 12807890

3982. MAR09195
   creatinine [cytosol] ⇌ creatinine [extracellular]
   Genes: SLC22A2

3983. MAR09619
   creatinine [extracellular] + H+ [extracellular] → creatinine [cytosol] + H+ [cytosol]
   Genes: SLC47A1 or SLC47A2

3984. MAR02116
   vitamin D3 [cytosol] + H+ [inner mitochondria] → H+ [mitochondria] + vitamin D3 [mitochondria]
   Genes: FOSL1

3985. Vitamin D3 Transport from Mitochondria (MAR01822)
   vitamin D3 [mitochondria] ⇌ vitamin D3 [cytosol]

3986. MAR02127
   calcitriol [cytosol] ⇌ calcitriol [mitochondria]

3987. calcitriol,adrenodoxin:oxygen oxidoreductase (24-hydroxylating) (MAR02141), EC 1.14.13.126
   calcitriol + H+ + NADPH + O2 → calcitetrol + H2O + NADP+  (mitochondria)
   Genes: CYP24A1

3988. MAR04743
   5-aminolevulinate [cytosol] ⇌ 5-aminolevulinate [mitochondria]

3989. MAR01104
   leukotriene B4 [cytosol] ⇌ leukotriene B4 [peroxisome]

3990. MAR01286
   leukotriene E4 [cytosol] → leukotriene E4 [peroxisome]

3991. MAR09179
   D-ornithine [cytosol] ⇌ D-ornithine [peroxisome]

3992. Transport of Ornithine, Peroxisomal (MAR11843)
   D-ornithine [peroxisome] + H+ [cytosol] ⇌ D-ornithine [cytosol] + H+ [peroxisome]
   Evidence: PMID 12807890

3993. MAR01089
   leukotriene E4 [cytosol] ⇌ leukotriene E4 [nucleus]

3994. MAR01094
   leukotriene A4 [cytosol] ⇌ leukotriene A4 [nucleus]

3995. MAR05424
   N-acetylneuraminate [cytosol] ⇌ N-acetylneuraminate [nucleus]

3996. MAR07196
   H+ [cytosol] + N-acetylneuraminate [cytosol] ⇌ H+ [lysosome] + N-acetylneuraminate [lysosome]
   Genes: SLC17A5

3997. Transport of Thromboxane B2 (MAR01316)
   thromboxane B2 [cytosol] ⇌ thromboxane B2 [endoplasmic reticulum]

3998. MAR01672
   7alpha-hydroxycholest-4-en-3-one [cytosol] ⇌ 7alpha-hydroxycholest-4-en-3-one [endoplasmic reticulum]
   Evidence: PMID 12543708

3999. Active Transport (MAR02297)
   7alpha-hydroxycholest-4-en-3-one [endoplasmic reticulum] + ATP [endoplasmic reticulum] + H2O [endoplasmic reticulum] → 7alpha-hydroxycholest-4-en-3-one [cytosol] + ADP [endoplasmic reticulum] + H+ [endoplasmic reticulum] + Pi [endoplasmic reticulum]
   Evidence: PMID 12543708

4000. Transport of 7Alpha-Hydroxycholest-4-En-3-One, Active Transport (MAR11383)
   7alpha-hydroxycholest-4-en-3-one [cytosol] + ATP [cytosol] + H2O [cytosol] → ADP [cytosol] + H+ [cytosol] + Pi [cytosol] + 7alpha-hydroxycholest-4-en-3-one [extracellular]
   Genes: ABCB11 or ABCC3 or ABCC11
   Evidence: PMID 19498215

4001. Transport of 7Alpha-Hydroxycholest-4-En-3-One, Sodium Symport (MAR11384)
   7alpha-hydroxycholest-4-en-3-one [cytosol] + Na+ [cytosol] ⇌ Na+ [extracellular] + 7alpha-hydroxycholest-4-en-3-one [extracellular]
   Genes: SLC10A1
   Evidence: PMID 19498215

4002. MAR08553
   LTD4 [cytosol] ⇌ LTD4 [endoplasmic reticulum]

4003. MAR08914
   leukotriene A4 [cytosol] ⇌ leukotriene A4 [endoplasmic reticulum]

4004. MAR08915
   leukotriene B4 [cytosol] ⇌ leukotriene B4 [endoplasmic reticulum]

4005. MAR09177
   etiocholanolone [cytosol] ⇌ etiocholanolone [endoplasmic reticulum]

4006. Transport of 3Alpha-Hydroxy-5Beta-Androstan-17-One, Endoplasmatic Reticulum (MAR11853)
   ATP [cytosol] + etiocholanolone [endoplasmic reticulum] + H2O [cytosol] → ADP [cytosol] + etiocholanolone [cytosol] + H+ [cytosol] + Pi [cytosol]
   Evidence: PMID 15290871

4007. Transport of 3Alpha-Hydroxy-5Beta-Androstan-17-One, Extracellular (MAR11759)
   ATP [cytosol] + etiocholanolone [cytosol] + H2O [cytosol] → ADP [cytosol] + etiocholanolone [extracellular] + H+ [cytosol] + Pi [cytosol]
   Genes: ABCB1
   Evidence: PMID 15290871

4008. Histamine Secretion via Secretory Vesicle (ATP Driven) (MAR01442), EC 2.7.1.1
   ATP [cytosol] + H2O [cytosol] + histamine [cytosol] → ADP [cytosol] + H+ [cytosol] + histamine [extracellular] + Pi [cytosol]
   Genes: SLC18A1 or SLC18A2
   Evidence: PMID 12827358, 15383652

4009. Transport of Pristanoyl Coenzyme A, Peroxisomal (MAR01647)
   Pristanoyl Coenzyme A [peroxisome] ⇌ Pristanoyl Coenzyme A [cytosol]

4010. Transport of Pristanoylcoa from Cytosol to Peroxisomes. (MAR06775)
   ATP [cytosol] + H2O [cytosol] + Pristanoyl Coenzyme A [cytosol] → ADP [cytosol] + H+ [cytosol] + Pi [cytosol] + Pristanoyl Coenzyme A [peroxisome]
   Genes: ABCD3
   Evidence: PMID 11356164

4011. Phosphatidylserine Scramblase (MAR01657)
   PS-LD pool [cytosol] ⇌ PS-LD pool [Golgi apparatus]
   Evidence: PMID 10856717

4012. Phosphatidylserine Flippase (MAR01661)
   ATP [cytosol] + H2O [cytosol] + PS-LD pool [extracellular] → ADP [cytosol] + H+ [cytosol] + Pi [cytosol] + PS-LD pool [cytosol]
   Genes: ATP8A1 or ATP10A
   Evidence: PMID 10198212, 10856717, 11353404

4013. Phosphatidylserine Flippase (MAR01664)
   ATP [cytosol] + H2O [cytosol] + PS-LD pool [cytosol] → ADP [cytosol] + H+ [cytosol] + Pi [cytosol] + PS-LD pool [mitochondria]
   Genes: ATP8A1 or ATP10A
   Evidence: PMID 10198212, 10856717, 11353404

4014. Transport of Phosphatidylserine (MAR01669), EC 2.7.8.8
   PS-LD pool [extracellular] ⇌ PS-LD pool [cytosol]

4015. Phosphatidylserine Transport by ABCa1 (MAR09901)
   ATP [cytosol] + H2O [cytosol] + PS-LD pool [cytosol] → ADP [cytosol] + H+ [cytosol] + Pi [cytosol] + PS-LD pool [extracellular]
   Genes: ABCA1

4016. Release of B12 by SIMPle Diffusion (MAR06873)
   cobamide-coenzyme [cytosol] → cobamide-coenzyme [extracellular]
   Note: https://books.google.se/books/about/Advanced_Nutrition_and_Human_Metabolism.html?id=6CBrPX8oIX8C Sareen S. Gropper, Jack L. Smith, James L. Groff (2009) Advanced nutrition and human metabolism, Wadsworth cengage learning, 5th edition, page 359-360.

4017. Transport of Adenosylcobalamin into the Intestine (MAR06884)
   cobamide-coenzyme [extracellular] → cobamide-coenzyme [cytosol]
   Genes: CUBN and CBLIF and AMN
   Evidence: PMID 19832808
   Note: Janos Zempleni, Robert B. Rucker, Donald B. McCormick, John W. Suttie (2007) Handbook of vitamins, CRC press, chapter 13, page 418-422

4018. Transport of Glycylproline by the Apical Pept1 Amino Acid Transporters (MAR06913)
   H+ [extracellular] + Glycylproline [extracellular] → H+ [cytosol] + Glycylproline [cytosol]
   Genes: SLC15A1
   Evidence: PMID 7858848, 14965252, 14977407, 10330047

4019. Transport of Glycylproline (MAR10486)
   Glycylproline [cytosol] ⇌ Glycylproline [extracellular]
   Evidence: PMID 24870542

4020. Transport of Leucylleucine by the Apical Pept1 Amino Acid Transporters (MAR07150)
   H+ [extracellular] + Leucylleucine [extracellular] → H+ [cytosol] + Leucylleucine [cytosol]
   Genes: SLC15A1
   Evidence: PMID 7858848, 14965252, 14977407, 10330047

4021. Transport of Leucylleucine, Reversible (MAR10485)
   Leucylleucine [cytosol] ⇌ Leucylleucine [extracellular]
   Evidence: PMID 24870542

4022. Transport of Prolylglycine by the Apical Pept1 Amino Acid Transporters (MAR07192)
   H+ [extracellular] + L-Prolinylglycine [extracellular] → H+ [cytosol] + L-Prolinylglycine [cytosol]
   Genes: SLC15A1
   Evidence: PMID 7858848, 14965252, 14977407, 10330047

4023. Transport of Prolylglycine (MAR10487)
   L-Prolinylglycine [cytosol] ⇌ L-Prolinylglycine [extracellular]
   Evidence: PMID 24870542

4024. Tanslocation of 1-Alpha, 25-Dihydroxyvitamin D3 to Nucleus (MAR07750)
   calcitriol [cytosol] → calcitriol [nucleus]
   Evidence: PMID 16374421

4025. Vitamin Transport by ABCa4 (MAR09903)
   ATP [cytosol] + H2O [cytosol] + retinal [extracellular] → ADP [cytosol] + H+ [cytosol] + Pi [cytosol] + retinal [cytosol]
   Genes: ABCA4

4026. Transport of Retinal (MAR10483)
   retinal [cytosol] ⇌ retinal [extracellular]
   Evidence: PMID 24870542

4027. Transport of 6Z,9Z-Octadecadienoylcarnitine (MAR09914)
   (6Z,9Z)-octadecadienoylcarnitine [cytosol] + Na+ [cytosol] → Na+ [extracellular] + (6Z,9Z)-octadecadienoylcarnitine [extracellular]
   Genes: SLC22A5

4028. Transport of 6Z,9Z-Octadecadienoylcarnitine (MAR11272)
   (6Z,9Z)-octadecadienoylcarnitine [extracellular] ⇌ (6Z,9Z)-octadecadienoylcarnitine [cytosol]

4029. Transport of L-Oleoylcarnitine (MAR09915)
   Na+ [cytosol] + octadecenoylcarnitine(5) [cytosol] → Na+ [extracellular] + octadecenoylcarnitine(5) [extracellular]
   Genes: SLC22A5

4030. Transport of L-Oleoylcarnitine (MAR11274)
   octadecenoylcarnitine(5) [extracellular] ⇌ octadecenoylcarnitine(5) [cytosol]

4031. Transport of O-Octadecanoyl-R-Carnitine (MAR09916)
   Na+ [cytosol] + stearoylcarnitine [cytosol] → Na+ [extracellular] + stearoylcarnitine [extracellular]
   Genes: SLC22A5

4032. Transport of O-Octadecanoyl-R-Carnitine (MAR11277)
   stearoylcarnitine [extracellular] ⇌ stearoylcarnitine [cytosol]

4033. Transport of Palmitoleoyl-Carnitine (MAR09918)
   Na+ [cytosol] + palmitoleoyl-carnitine [cytosol] → Na+ [extracellular] + palmitoleoyl-carnitine [extracellular]
   Genes: SLC22A5

4034. Transport of Palmitoleoyl-Carnitine (MAR11270)
   palmitoleoyl-carnitine [extracellular] ⇌ palmitoleoyl-carnitine [cytosol]

4035. Transport of Tetradecanoyl Carnitine, Sodium Symport (MAR09961), EC 3.1.1.4
   Na+ [cytosol] + tetradecenoylcarnitine(5) [cytosol] ⇌ Na+ [extracellular] + tetradecenoylcarnitine(5) [extracellular]

4036. Transport of Tetradecanoyl Carnitine (MAR11280)
   tetradecenoylcarnitine(5) [extracellular] ⇌ tetradecenoylcarnitine(5) [cytosol]
   Evidence: PMID 19720082

4037. Transport of 12-Hydroperoxyeicosa-5, 8, 10, 14-Tetraenoate, by FATP (MAR09962), EC 3.1.1.4
   12(S)-HPETE [cytosol] + ATP [cytosol] + H2O [cytosol] → 12(S)-HPETE [extracellular] + ADP [cytosol] + H+ [cytosol] + Pi [cytosol]
   Evidence: PMID 9831619, 5555776, 23104810

4038. Transport of 12-Hydroperoxyeicosa-5, 8, 10, 14-Tetraenoate, by Diffusion (MAR11569)
   12(S)-HPETE [extracellular] → 12(S)-HPETE [cytosol]
   Evidence: PMID 17494091, 17164132, 8593700

4039. Transport of 15(S)-HPETE, Active Transport (MAR09963), EC 3.1.1.4
   15(S)-HPETE [cytosol] + ATP [cytosol] + H2O [cytosol] → ADP [cytosol] + H+ [cytosol] + Pi [cytosol] + 15(S)-HPETE [extracellular]
   Evidence: PMID 23104810

4040. Transport of 15(S)-HPETE, Diffusion (MAR11570)
   15(S)-HPETE [extracellular] → 15(S)-HPETE [cytosol]
   Evidence: PMID 17494091, 17164132, 8593700

4041. Transport of 5-Amino-4-Oxopentanoate, Proton Symport (MAR09985), EC 3.1.1.4
   5-aminolevulinate [cytosol] + 2 H+ [cytosol] ⇌ 2 H+ [extracellular] + 5-aminolevulinate [extracellular]
   Genes: SLC15A1
   Evidence: PMID 19789362

4042. 5-Aminolevulinate Transport in via Proton Symport (MAR11307)
   H+ [extracellular] + 5-aminolevulinate [extracellular] → 5-aminolevulinate [cytosol] + H+ [cytosol]
   Genes: SLC15A1 or SLC36A1
   Evidence: PMID 19789362